Transport, ABC system in an organism or community that the file does not name
Subsystem of 895 (emmaatlls/git_repository_emma), a genome-scale metabolic model of an organism or community that the file does not name. It holds 20 reactions and 5 genes.
The model file names no subsystems; reactions are grouped by the subsystem or pathway that their identifiers have in BiGG, VMH, KEGG or MetaCyc, so a group may be only a fragment of its pathway.

1. GABA transport via ABC system  periplasm
   4-Aminobutanoate [periplasm] + ATP [cytosol] + H2O [cytosol] => 4-Aminobutanoate [cytosol] + ADP [cytosol] + H+ [cytosol] + Phosphate [cytosol]
   Genes: OKGECE_03511

2. L Alaninylglutamate  LalaLglu  transport via ABC system  periplasm
   L-alanine-L-glutamate [periplasm] + ATP [cytosol] + H2O [cytosol] => L-alanine-L-glutamate [cytosol] + ADP [cytosol] + H+ [cytosol] + Phosphate [cytosol]
   Genes: OKGECE_03122

3. L Alaninylhistidine  Ala His  transport via ABC system  periplasm
   L alaninylhistidine [periplasm] + ATP [cytosol] + H2O [cytosol] => ADP [cytosol] + L alaninylhistidine [cytosol] + H+ [cytosol] + Phosphate [cytosol]
   Genes: OKGECE_03122

4. L Alaninylleucine  Ala Leu  transport via ABC system  periplasm
   L alaninylleucine [periplasm] + ATP [cytosol] + H2O [cytosol] => ADP [cytosol] + L alaninylleucine [cytosol] + H+ [cytosol] + Phosphate [cytosol]
   Genes: OKGECE_03122

5. L Alaninylthreonine  Ala thr  transport via ABC system  periplasm
   L alaninylthreonine [periplasm] + ATP [cytosol] + H2O [cytosol] => ADP [cytosol] + L alaninylthreonine [cytosol] + H+ [cytosol] + Phosphate [cytosol]
   Genes: OKGECE_03122

6. L Alaninyltryptophan  Ala Trp  transport via ABC system  periplasm
   L alaninyltryptophan [periplasm] + ATP [cytosol] + H2O [cytosol] => ADP [cytosol] + L alaninyltryptophan [cytosol] + H+ [cytosol] + Phosphate [cytosol]
   Genes: OKGECE_03122

7. D leucine transport via ABC system  periplasm
   ATP [cytosol] + H2O [cytosol] + D Leucine [periplasm] => ADP [cytosol] + H+ [cytosol] + D Leucine [cytosol] + Phosphate [cytosol]

8. D valine transport via ABC system  periplasm
   ATP [cytosol] + H2O [cytosol] + D Valine [periplasm] => ADP [cytosol] + H+ [cytosol] + Phosphate [cytosol] + D Valine [cytosol]

9. L Glycinylglutamine  Gly Gln  transport via ABC system  periplasm
   ATP [cytosol] + L glycinylglutamine [periplasm] + H2O [cytosol] => ADP [cytosol] + L glycinylglutamine [cytosol] + H+ [cytosol] + Phosphate [cytosol]
   Genes: OKGECE_03122

10. L Glycinylglutamate  Gly Glu  transport via ABC system  periplasm
   ATP [cytosol] + L glycinylglutamate [periplasm] + H2O [cytosol] => ADP [cytosol] + L glycinylglutamate [cytosol] + H+ [cytosol] + Phosphate [cytosol]
   Genes: OKGECE_03122

11. L Glycinilglycine  Gly Gly  transport via ABC system  periplasm
   ATP [cytosol] + Glycylglycine [periplasm] + H2O [cytosol] => ADP [cytosol] + Glycylglycine [cytosol] + H+ [cytosol] + Phosphate [cytosol]
   Genes: OKGECE_03122

12. L Glycinylmethionine  Gly Met  transport via ABC system  periplasm
   ATP [cytosol] + L Glycinylmethionine [periplasm] + H2O [cytosol] => ADP [cytosol] + L Glycinylmethionine [cytosol] + H+ [cytosol] + Phosphate [cytosol]
   Genes: OKGECE_03122

13. L Glycinilphenylalanin  Gly Phe  transport via ABC system  periplasm
   ATP [cytosol] + Glycylphenylalanine [periplasm] + H2O [cytosol] => ADP [cytosol] + Glycylphenylalanine [cytosol] + H+ [cytosol] + Phosphate [cytosol]
   Genes: OKGECE_03122

14. L Glycinylserine  Gly Ser  transport via ABC system  periplasm
   ATP [cytosol] + L glycinylserine [periplasm] + H2O [cytosol] => ADP [cytosol] + L glycinylserine [cytosol] + H+ [cytosol] + Phosphate [cytosol]
   Genes: OKGECE_03122

15. L Histidinylglycine  His Gly  transport via ABC system  periplasm
   ATP [cytosol] + H2O [cytosol] + L histidinylglycine [periplasm] => ADP [cytosol] + H+ [cytosol] + L histidinylglycine [cytosol] + Phosphate [cytosol]
   Genes: OKGECE_03122

16. L Histidinylhistidine  His His  transport via ABC system  periplasm
   ATP [cytosol] + H2O [cytosol] + L histidinylhistidine [periplasm] => ADP [cytosol] + H+ [cytosol] + L histidinylhistidine [cytosol] + Phosphate [cytosol]
   Genes: OKGECE_03122

17. L leucylleucine  leuleu  transport via ABC system  periplasm
   ATP [cytosol] + H2O [cytosol] + Leucylleucine [periplasm] => ADP [cytosol] + H+ [cytosol] + Leucylleucine [cytosol] + Phosphate [cytosol]
   Genes: OKGECE_03122

18. Phenylacetaldehyde transport via ABC system  periplasm
   ATP [cytosol] + H2O [cytosol] + Phenylacetaldehyde [periplasm] => ADP [cytosol] + H+ [cytosol] + Phenylacetaldehyde [cytosol] + Phosphate [cytosol]
   Genes: OKGECE_03289

19. Phenylethylethanol abc transporter
   ATP [cytosol] + H2O [cytosol] + Phenylethyl alcohol [periplasm] => ADP [cytosol] + H+ [cytosol] + Phenylethyl alcohol [cytosol] + Phosphate [cytosol]
   Genes: OKGECE_03289

20. Siroheme transport via ABC system  periplasm to cytosol
   ATP [cytosol] + H2O [cytosol] + Siroheme [periplasm] => ADP [cytosol] + H+ [cytosol] + Phosphate [cytosol] + Siroheme [cytosol]
   Genes: OKGECE_00778 and OKGECE_00779

Genes: OKGECE_03511, OKGECE_03122, OKGECE_03289, OKGECE_00778, OKGECE_00779